Organism: Homo sapiens
Category: Metabolite Pathway / Metabolic

Description:
A triglyceride (TG, triacylglycerol, TAG, or triacylglyceride) is an ester derived from glycerol and three fatty acids. Triglycerides are the main constituents of body fat in humans and other animals, as well as vegetable fat. They are also present in the blood to enable the bidirectional transference of adipose fat and blood glucose from the liver, and are a major component of human skin oils. (Wikipedia) De novo biosynthesis of triglycerides is also known as the phosphatidic acid pathway, and it is mainly associated with the liver and adipose tissue. All membrane-localized enzymes are coloured dark green in the image. First, dihydroxyacetone phosphate (or glycerone phosphate) from glycolysis is used by the cytosolic enzyme glycerol-3-phosphate dehydrogenase [NAD(+)] to synthesize sn-glycerol 3-phosphate. Second, the mitochondrial outer membrane enzyme glycerol-3-phosphate acyltransferase esterifies an acyl-group to the sn-1 position of sn-glycerol 3-phosphate to form 1-acyl-sn-glycerol 3-phosphate (lysophosphatidic acid or LPA). The next three steps are localized to the endoplasmic reticulum membrane. The enzyme 1-acyl-sn-glycerol-3-phosphate acyltransferase converts LPA into phosphatidic acid (1,2-diacyl-sn-glycerol 3-phosphate) by esterifying an acyl-group to the sn-2 position of the glycerol backbone. Next, magnesium-dependent phosphatidate phosphatase catalyzes the conversion of phosphatidic acid into diacylglycerol. Last, the enzyme diacylglycerol O-acyltransferase synthesizes triacylglycerol from diacylglycerol and a fatty acyl-CoA.

Proteins:
Glycerol-3-phosphate acyltransferase 1, mitochondrial (GPAM, Q9HCL2); Glycerol-3-phosphate dehydrogenase [NAD(+)], cytoplasmic (GPD1, P21695); 1-acyl-sn-glycerol-3-phosphate acyltransferase alpha (AGPAT1, Q99943); Diacylglycerol O-acyltransferase 1 (DGAT1, O75907); Phosphatidate phosphatase LPIN1 (LPIN1, Q14693)

Metabolites:
Coenzyme A; DG(10:0/i-17:0/0:0); Decanoyl-CoA; Dihydroxyacetone phosphate; Glycerol 3-phosphate; Hydrogen Ion; Isoheptadecanoyl-CoA; LPA(10:0/0:0); Lauroyl-CoA; NAD; NADH; PA(10:0/i-17:0); Phosphate; TG(10:0/i-17:0/12:0); Water

Steps:
1. NADH + Dihydroxyacetone phosphate + Hydrogen Ion => NAD + Glycerol 3-phosphate; enzyme: Glycerol-3-phosphate dehydrogenase [NAD(+)], cytoplasmic (GPD1)
2. Decanoyl-CoA + Glycerol 3-phosphate => Coenzyme A + LPA(10:0/0:0); enzyme: Glycerol-3-phosphate acyltransferase 1, mitochondrial (GPAM)
3. Isoheptadecanoyl-CoA + LPA(10:0/0:0) => Coenzyme A + PA(10:0/i-17:0); enzyme: 1-acyl-sn-glycerol-3-phosphate acyltransferase alpha (AGPAT1)
4. PA(10:0/i-17:0) + Water => DG(10:0/i-17:0/0:0) + Phosphate; enzyme: Phosphatidate phosphatase LPIN1 (LPIN1)
5. DG(10:0/i-17:0/0:0) + Lauroyl-CoA => TG(10:0/i-17:0/12:0) + Coenzyme A; enzyme: Diacylglycerol O-acyltransferase 1 (DGAT1)

Linked pathways:
Glycolysis via Dihydroxyacetone phosphate

References:
PMID 18238778, PMID 21873652, PMID 16214399, PMID 8944226, PMID 24549054, PMID 7772607, PMID 14702039, PMID 17974005

Pathway: De Novo Triacylglycerol Biosynthesis TG(10:0/i-17:0/12:0) (SMP0032207, PW033106)